Cardiolipin Biosynthesis CL(16:0/16:0/18:2(9Z,12Z)/20:4(5Z,8Z,11Z,14Z)) (SMP0083423, PW084441)

Organism: Caenorhabditis elegans
Category: Metabolic

Description:
Cardiolipin (CL) is an important component of the inner mitochondrial membrane where it constitutes about 20% of the total lipid composition. It is essential for the optimal function of numerous enzymes that are involved in mitochondrial energy metabolism (Wikipedia). Cardiolipin biosynthesis occurs mainly in the mitochondria, but there also exists an alternative synthesis route for CDP-diacylglycerol that takes place in the endoplasmic reticulum. This second route may supplement this pathway. All membrane-localized enzymes are coloured dark green in the image. First, dihydroxyacetone phosphate (or glycerone phosphate) from glycolysis is used by the cytosolic enzyme glycerol-3-phosphate dehydrogenase [NAD(+)] to synthesize sn-glycerol 3-phosphate. Second, the mitochondrial outer membrane enzyme glycerol-3-phosphate acyltransferase esterifies an acyl-group to the sn-1 position of sn-glycerol 3-phosphate to form 1-acyl-sn-glycerol 3-phosphate (lysophosphatidic acid or LPA). Third, the enzyme 1-acyl-sn-glycerol-3-phosphate acyltransferase converts LPA into phosphatidic acid (PA or 1,2-diacyl-sn-glycerol 3-phosphate) by esterifying an acyl-group to the sn-2 position of the glycerol backbone. PA is then transferred to the inner mitochondrial membrane to continue cardiolipin synthesis. Fourth, magnesium-dependent phosphatidate cytidylyltransferase catalyzes the conversion of PA into CDP-diacylglycerol. Fifth, CDP-diacylglycerol--glycerol-3-phosphate 3-phosphatidyltransferase synthesizes phosphatidylglycerophosphate (PGP). Sixth, phosphatidylglycerophosphatase and protein-tyrosine phosphatase dephosphorylates PGP to form phosphatidylglycerol (PG). Last, cardiolipin synthase catalyzes the synthesis of cardiolipin by transferring a phosphatidyl group from a second CDP-diacylglycerol to PG.

Reactions and transport:
1. NADH + Dihydroxyacetone phosphate + Hydrogen Ion => NAD + Glycerol 3-phosphate; catalyst: Glycerol-3-phosphate dehydrogenase [NAD(+)], cytoplasmic (gpdh-2)
2. Palmityl-CoA + Glycerol 3-phosphate => Coenzyme A + LPA(16:0/0:0); catalyst: Probable glycerol-3-phosphate acyltransferase, mitochondrial (acl-6)
3. Palmityl-CoA + LPA(16:0/0:0) => Coenzyme A + PA(16:0/16:0); catalyst: Putative 1-acyl-sn-glycerol-3-phosphate acyltransferase acl-1 (acl-1)
4. Transport: PA(16:0/16:0) [Mitochondrial Outer Membrane] => PA(16:0/16:0) [Mitochondrial Inner Membrane]
5. Cytidine triphosphate + PA(16:0/16:0) => Pyrophosphate + CDP-DG(16:0/16:0); catalyst: Phosphatidate cytidylyltransferase (cdgs-1); EC 2.7.7.41
6. Glycerol 3-phosphate + CDP-DG(16:0/16:0) => Cytidine monophosphate + PGP(16:0/16:0); catalyst: CDP-diacylglycerol--glycerol-3-phosphate 3-phosphatidyltransferase (pgs-1); EC 2.7.8.5
7. Water + PGP(16:0/16:0) => PG(16:0/16:0) + Phosphate; catalyst: Uncharacterized protein (F13D11.3)
8. PG(16:0/16:0) + CDP-DG(18:2(9Z,12Z)/20:4(5Z,8Z,11Z,14Z)) => Cytidine monophosphate + CL(16:0/16:0/18:2(9Z,12Z)/20:4(5Z,8Z,11Z,14Z)); catalyst: Probable cardiolipin synthase (CMP-forming) (crls-1)

Linked pathways:
Glycolysis via Dihydroxyacetone phosphate

Proteins:
Probable glycerol-3-phosphate dehydrogenase 2 (gpdh-2, P34517); Probable cardiolipin synthase (CMP-forming) (crls-1, O01916); Uncharacterized protein (F13D11.3, Q19388); CDP-diacylglycerol--glycerol-3-phosphate 3-phosphatidyltransferase (pgs-1, Q9BL79); Phosphatidate cytidylyltransferase (cdgs-1, P53439); Putative 1-acyl-sn-glycerol-3-phosphate acyltransferase acl-1 (acl-1, Q93841); Probable glycerol-3-phosphate acyltransferase, mitochondrial (acl-6, Q22949)

Metabolites:
CDP-DG(16:0/16:0); CDP-DG(18:2(9Z,12Z)/20:4(5Z,8Z,11Z,14Z)); CL(16:0/16:0/18:2(9Z,12Z)/20:4(5Z,8Z,11Z,14Z)); Coenzyme A; Cytidine monophosphate; Cytidine triphosphate; Dihydroxyacetone phosphate; Glycerol 3-phosphate; Hydrogen Ion; LPA(16:0/0:0); NAD; NADH; PA(16:0/16:0); PG(16:0/16:0); PGP(16:0/16:0); Palmityl-CoA; Phosphate; Pyrophosphate; Water